A KEGG organism pathway
Organism: Bartonella apis (Prokaryotes > Bacteria > Alphaproteobacteria > Bartonella)
Projected from a reference pathway through KEGG orthologs, so not all of it need apply to this organism.

## Reaction sequence 1
1. Pyruvate => (S)-2-Acetolactate. (S)-2-Acetolactate + CO2 <=> 2 Pyruvate (R00226, EC 2.2.1.6). Catalysed by acetolactate synthase I/II/III large subunit: BBC0122_010830; acetolactate synthase I/III small subunit: BBC0122_010840.
2. (S)-2-Acetolactate <=> 3-Hydroxy-3-methyl-2-oxobutanoic acid (R05071, EC 1.1.1.86). Catalysed by ketol-acid reductoisomerase: BBC0122_015070.
3. 3-Hydroxy-3-methyl-2-oxobutanoic acid => (R)-2,3-Dihydroxy-3-methylbutanoate. (R)-2,3-Dihydroxy-3-methylbutanoate + NADP+ <=> 3-Hydroxy-3-methyl-2-oxobutanoic acid + NADPH + H+ (R04440, EC 1.1.1.86). Catalysed by ketol-acid reductoisomerase: BBC0122_015070.
  Alternative to steps 2-3: (S)-2-Acetolactate => (R)-2,3-Dihydroxy-3-methylbutanoate. (R)-2,3-Dihydroxy-3-methylbutanoate + NADP+ <=> (S)-2-Acetolactate + NADPH + H+ (R04439, EC 1.1.1.86). Catalysed by ketol-acid reductoisomerase: BBC0122_015070.
4. (R)-2,3-Dihydroxy-3-methylbutanoate => 3-Methyl-2-oxobutanoic acid. (R)-2,3-Dihydroxy-3-methylbutanoate <=> 3-Methyl-2-oxobutanoic acid + H2O (R04441, EC 4.2.1.9). Catalysed by dihydroxy-acid dehydratase: BBC0122_002400.
5. 3-Methyl-2-oxobutanoic acid <=> L-Valine. L-Valine + 2-Oxoglutarate <=> 3-Methyl-2-oxobutanoic acid + L-Glutamate (R01214, EC 2.6.1.42). Catalysed by branched-chain amino acid aminotransferase: BBC0122_012300.
6. New starting compound: 2-Oxobutanoate => (S)-2-Aceto-2-hydroxybutanoate. Pyruvate + 2-Oxobutanoate <=> (S)-2-Aceto-2-hydroxybutanoate + CO2 (R08648, EC 2.2.1.6). Catalysed by acetolactate synthase I/II/III large subunit: BBC0122_010830; acetolactate synthase I/III small subunit: BBC0122_010840.
7. (S)-2-Aceto-2-hydroxybutanoate <=> (R)-3-Hydroxy-3-methyl-2-oxopentanoate (R05069, EC 1.1.1.86). Catalysed by ketol-acid reductoisomerase: BBC0122_015070.
8. (R)-3-Hydroxy-3-methyl-2-oxopentanoate => (R)-2,3-Dihydroxy-3-methylpentanoate. (R)-2,3-Dihydroxy-3-methylpentanoate + NADP+ <=> (R)-3-Hydroxy-3-methyl-2-oxopentanoate + NADPH + H+ (R05068, EC 1.1.1.86). Catalysed by ketol-acid reductoisomerase: BBC0122_015070.
9. (R)-2,3-Dihydroxy-3-methylpentanoate => (S)-3-Methyl-2-oxopentanoic acid. (R)-2,3-Dihydroxy-3-methylpentanoate <=> (S)-3-Methyl-2-oxopentanoic acid + H2O (R05070, EC 4.2.1.9). Catalysed by dihydroxy-acid dehydratase: BBC0122_002400.
10. (S)-3-Methyl-2-oxopentanoic acid <=> L-Isoleucine. L-Isoleucine + 2-Oxoglutarate <=> (S)-3-Methyl-2-oxopentanoic acid + L-Glutamate (R02199, EC 2.6.1.42). Catalysed by branched-chain amino acid aminotransferase: BBC0122_012300.

## Reaction sequence 2
1. L-Aspartate => 4-Phospho-L-aspartate. ATP + L-Aspartate <=> ADP + 4-Phospho-L-aspartate (R00480, EC 2.7.2.4). Catalysed by aspartate kinase: BBC0122_006270.
2. 4-Phospho-L-aspartate => L-Aspartate 4-semialdehyde. L-Aspartate 4-semialdehyde + Orthophosphate + NADP+ <=> 4-Phospho-L-aspartate + NADPH + H+ (R02291, EC 1.2.1.11). Catalysed by aspartate-semialdehyde dehydrogenase: BBC0122_020990.
3. L-Aspartate 4-semialdehyde => (2S,4S)-4-Hydroxy-2,3,4,5-tetrahydrodipicolinate. L-Aspartate 4-semialdehyde + Pyruvate <=> (2S,4S)-4-Hydroxy-2,3,4,5-tetrahydrodipicolinate + H2O (R10147, EC 4.3.3.7). Catalysed by 4-hydroxy-tetrahydrodipicolinate synthase: BBC0122_008210, BBC0122_019440.
4. (2S,4S)-4-Hydroxy-2,3,4,5-tetrahydrodipicolinate => 2,3,4,5-Tetrahydrodipicolinate. 2,3,4,5-Tetrahydrodipicolinate + NAD+ + H2O <=> (2S,4S)-4-Hydroxy-2,3,4,5-tetrahydrodipicolinate + NADH + H+ (R04198, EC 1.17.1.8). Catalysed by 4-hydroxy-tetrahydrodipicolinate reductase: BBC0122_018320. Alternatively: 2,3,4,5-Tetrahydrodipicolinate + NADP+ + H2O <=> (2S,4S)-4-Hydroxy-2,3,4,5-tetrahydrodipicolinate + NADPH + H+ (R04199, EC 1.17.1.8). Catalysed by 4-hydroxy-tetrahydrodipicolinate reductase: BBC0122_018320.
5. 2,3,4,5-Tetrahydrodipicolinate => N-Succinyl-2-L-amino-6-oxoheptanedioate. Succinyl-CoA + 2,3,4,5-Tetrahydrodipicolinate + H2O <=> CoA + N-Succinyl-2-L-amino-6-oxoheptanedioate (R04365, EC 2.3.1.117). Catalysed by 2,3,4,5-tetrahydropyridine-2,6-dicarboxylate N-succinyltransferase: BBC0122_000670.
6. N-Succinyl-2-L-amino-6-oxoheptanedioate => N-Succinyl-LL-2,6-diaminoheptanedioate. N-Succinyl-LL-2,6-diaminoheptanedioate + 2-Oxoglutarate <=> N-Succinyl-2-L-amino-6-oxoheptanedioate + L-Glutamate (R04475, EC 2.6.1.17). Catalysed by acetylornithine/N-succinyldiaminopimelate aminotransferase: BBC0122_002570.
7. N-Succinyl-LL-2,6-diaminoheptanedioate => LL-2,6-Diaminoheptanedioate. N-Succinyl-LL-2,6-diaminoheptanedioate + H2O <=> Succinate + LL-2,6-Diaminoheptanedioate (R02734, EC 3.5.1.18). Catalysed by succinyl-diaminopimelate desuccinylase: BBC0122_000720.
8. LL-2,6-Diaminoheptanedioate <=> meso-2,6-Diaminoheptanedioate (R02735, EC 5.1.1.7). Catalysed by diaminopimelate epimerase: BBC0122_024580.
9. meso-2,6-Diaminoheptanedioate => L-Lysine. meso-2,6-Diaminoheptanedioate <=> L-Lysine + CO2 (R00451, EC 4.1.1.20). Catalysed by diaminopimelate decarboxylase: BBC0122_000230.

## Reaction sequence 3
1. Phosphoenolpyruvate + D-Erythrose 4-phosphate => 2-Dehydro-3-deoxy-D-arabino-heptonate 7-phosphate. Phosphoenolpyruvate + D-Erythrose 4-phosphate + H2O <=> 2-Dehydro-3-deoxy-D-arabino-heptonate 7-phosphate + Orthophosphate (R01826, EC 2.5.1.54). Catalysed by 3-deoxy-7-phosphoheptulonate synthase: BBC0122_010960.
2. 2-Dehydro-3-deoxy-D-arabino-heptonate 7-phosphate => 3-Dehydroquinate. 2-Dehydro-3-deoxy-D-arabino-heptonate 7-phosphate <=> 3-Dehydroquinate + Orthophosphate (R03083, EC 4.2.3.4). Catalysed by 3-dehydroquinate synthase: BBC0122_000430.
3. 3-Dehydroquinate => 3-Dehydroshikimate. 3-Dehydroquinate <=> 3-Dehydroshikimate + H2O (R03084, EC 4.2.1.10). Catalysed by 3-dehydroquinate dehydratase II: BBC0122_002750.
4. 3-Dehydroshikimate => Shikimate. Shikimate + NADP+ <=> 3-Dehydroshikimate + NADPH + H+ (R02413, EC 1.1.1.25). Catalysed by shikimate dehydrogenase: BBC0122_000030.
5. Shikimate => Shikimate 3-phosphate. ATP + Shikimate <=> ADP + Shikimate 3-phosphate (R02412, EC 2.7.1.71). Catalysed by shikimate kinase: BBC0122_000420.
6. Shikimate 3-phosphate => 5-O-(1-Carboxyvinyl)-3-phosphoshikimate. Phosphoenolpyruvate + Shikimate 3-phosphate <=> Orthophosphate + 5-O-(1-Carboxyvinyl)-3-phosphoshikimate (R03460, EC 2.5.1.19). Catalysed by 3-phosphoshikimate 1-carboxyvinyltransferase: BBC0122_002460.
7. 5-O-(1-Carboxyvinyl)-3-phosphoshikimate => Chorismate. 5-O-(1-Carboxyvinyl)-3-phosphoshikimate <=> Chorismate + Orthophosphate (R01714, EC 4.2.3.5). Catalysed by chorismate synthase: BBC0122_007050.

## Reaction sequence 4
1. Chorismate => Anthranilate. Chorismate + Ammonia <=> Anthranilate + Pyruvate + H2O (R00985, EC 4.1.3.27). Catalysed by anthranilate synthase: BBC0122_016710. Alternatively: Chorismate + L-Glutamine <=> Anthranilate + Pyruvate + L-Glutamate (R00986, EC 4.1.3.27). Catalysed by anthranilate synthase: BBC0122_016710.
2. Anthranilate => N-(5-Phospho-D-ribosyl)anthranilate. N-(5-Phospho-D-ribosyl)anthranilate + Diphosphate <=> Anthranilate + 5-Phospho-alpha-D-ribose 1-diphosphate (R01073, EC 2.4.2.18). Catalysed by anthranilate phosphoribosyltransferase: BBC0122_009180.
3. N-(5-Phospho-D-ribosyl)anthranilate <=> 1-(2-Carboxyphenylamino)-1-deoxy-D-ribulose 5-phosphate (R03509, EC 5.3.1.24). Catalysed by phosphoribosylanthranilate isomerase: BBC0122_001980.
4. 1-(2-Carboxyphenylamino)-1-deoxy-D-ribulose 5-phosphate => Indoleglycerol phosphate. 1-(2-Carboxyphenylamino)-1-deoxy-D-ribulose 5-phosphate <=> Indoleglycerol phosphate + CO2 + H2O (R03508, EC 4.1.1.48). Catalysed by indole-3-glycerol phosphate synthase: BBC0122_009170.
5. Indoleglycerol phosphate => L-Tryptophan. L-Serine + Indoleglycerol phosphate <=> L-Tryptophan + D-Glyceraldehyde 3-phosphate + H2O (R02722, EC 4.2.1.20). Catalysed by tryptophan synthase alpha chain: BBC0122_001960; tryptophan synthase beta chain: BBC0122_001970.

## Reaction sequence 5
1. L-Glutamate => N-Acetyl-L-glutamate. Acetyl-CoA + L-Glutamate <=> CoA + N-Acetyl-L-glutamate (R00259, EC 2.3.1.1). Catalysed by glutamate N-acetyltransferase / amino-acid N-acetyltransferase: BBC0122_006370.
2. N-Acetyl-L-glutamate => N-Acetyl-L-glutamate 5-phosphate. ATP + N-Acetyl-L-glutamate <=> ADP + N-Acetyl-L-glutamate 5-phosphate (R02649, EC 2.7.2.8). Catalysed by acetylglutamate kinase: BBC0122_000630.
3. N-Acetyl-L-glutamate 5-phosphate => N-Acetyl-L-glutamate 5-semialdehyde. N-Acetyl-L-glutamate 5-semialdehyde + Orthophosphate + NADP+ <=> N-Acetyl-L-glutamate 5-phosphate + NADPH + H+ (R03443, EC 1.2.1.38). Catalysed by N-acetyl-gamma-glutamyl-phosphate reductase: BBC0122_010280.
4. N-Acetyl-L-glutamate 5-semialdehyde => N-Acetylornithine. N-Acetylornithine + 2-Oxoglutarate <=> N-Acetyl-L-glutamate 5-semialdehyde + L-Glutamate (R02283, EC 2.6.1.11). Catalysed by acetylornithine/N-succinyldiaminopimelate aminotransferase: BBC0122_002570.
5. N-Acetylornithine => L-Ornithine. N-Acetylornithine + H2O <=> Acetate + L-Ornithine (R00669, EC 3.5.1.16). Catalysed by acetylornithine deacetylase: BBC0122_004010. Alternatively: N-Acetylornithine + L-Glutamate <=> L-Ornithine + N-Acetyl-L-glutamate (R02282, EC 2.3.1.35). Catalysed by glutamate N-acetyltransferase / amino-acid N-acetyltransferase: BBC0122_006370.

## Reaction sequence 6
1. Glycerone phosphate <=> D-Glyceraldehyde 3-phosphate. D-Glyceraldehyde 3-phosphate <=> Glycerone phosphate (R01015, EC 5.3.1.1). Catalysed by triosephosphate isomerase (TIM): BBC0122_009200.
2. D-Glyceraldehyde 3-phosphate <=> 3-Phospho-D-glyceroyl phosphate. D-Glyceraldehyde 3-phosphate + Orthophosphate + NAD+ <=> 3-Phospho-D-glyceroyl phosphate + NADH + H+ (R01061, EC 1.2.1.12). Catalysed by glyceraldehyde 3-phosphate dehydrogenase (phosphorylating): BBC0122_022790.
3. 3-Phospho-D-glyceroyl phosphate <=> 3-Phospho-D-glycerate. ATP + 3-Phospho-D-glycerate <=> ADP + 3-Phospho-D-glyceroyl phosphate (R01512, EC 2.7.2.3). Catalysed by phosphoglycerate kinase: BBC0122_022780.
4. 3-Phospho-D-glycerate <=> 2-Phospho-D-glycerate. 2-Phospho-D-glycerate <=> 3-Phospho-D-glycerate (R01518, EC 5.4.2.11). Catalysed by 2,3-bisphosphoglycerate-dependent phosphoglycerate mutase: BBC0122_018330.
5. 2-Phospho-D-glycerate <=> Phosphoenolpyruvate. 2-Phospho-D-glycerate <=> Phosphoenolpyruvate + H2O (R00658, EC 4.2.1.11). Catalysed by enolase 1/2/3: BBC0122_009250.
6. Phosphoenolpyruvate => Pyruvate. ATP + Pyruvate <=> ADP + Phosphoenolpyruvate (R00200, EC 2.7.1.40). Catalysed by pyruvate kinase: BBC0122_022830.

## Reaction sequence 7
1. L-Aspartate => 4-Phospho-L-aspartate. Reaction R00480 (BBC0122_006270), as in step 1 of reaction sequence 2.
2. 4-Phospho-L-aspartate => L-Aspartate 4-semialdehyde. Reaction R02291 (BBC0122_020990), as in step 2 of reaction sequence 2.
3. L-Aspartate 4-semialdehyde => L-Homoserine. L-Homoserine + NAD+ <=> L-Aspartate 4-semialdehyde + NADH + H+ (R01773, EC 1.1.1.3). Catalysed by homoserine dehydrogenase: BBC0122_012320. Alternatively: L-Homoserine + NADP+ <=> L-Aspartate 4-semialdehyde + NADPH + H+ (R01775, EC 1.1.1.3). Catalysed by homoserine dehydrogenase: BBC0122_012320.
4. L-Homoserine => O-Phospho-L-homoserine. ATP + L-Homoserine <=> ADP + O-Phospho-L-homoserine (R01771, EC 2.7.1.39). Catalysed by homoserine kinase type II: BBC0122_007200.
5. O-Phospho-L-homoserine => L-Threonine. O-Phospho-L-homoserine + H2O <=> L-Threonine + Orthophosphate (R01466, EC 4.2.3.1). Catalysed by threonine synthase: BBC0122_007270.

## Reaction sequence 8
1. D-Fructose 6-phosphate + D-Glyceraldehyde 3-phosphate <=> D-Erythrose 4-phosphate + D-Xylulose 5-phosphate (R01067, EC 2.2.1.1). Catalysed by transketolase: BBC0122_022800.
2. D-Erythrose 4-phosphate + D-Fructose 6-phosphate <=> Sedoheptulose 7-phosphate + D-Glyceraldehyde 3-phosphate. Sedoheptulose 7-phosphate + D-Glyceraldehyde 3-phosphate <=> D-Erythrose 4-phosphate + D-Fructose 6-phosphate (R08575, EC 2.2.1.2). Catalysed by transaldolase: BBC0122_023210.
3. Sedoheptulose 7-phosphate + D-Glyceraldehyde 3-phosphate <=> D-Ribose 5-phosphate + D-Xylulose 5-phosphate (R01641, EC 2.2.1.1). Catalysed by transketolase: BBC0122_022800.
4. D-Xylulose 5-phosphate <=> D-Ribulose 5-phosphate. D-Ribulose 5-phosphate <=> D-Xylulose 5-phosphate (R01529, EC 5.1.3.1). Catalysed by ribulose-phosphate 3-epimerase: BBC0122_012550.
5. D-Ribulose 5-phosphate <=> D-Ribose 5-phosphate. D-Ribose 5-phosphate <=> D-Ribulose 5-phosphate (R01056, EC 5.3.1.6). Catalysed by ribose 5-phosphate isomerase A: BBC0122_010930.

## Reaction sequence 9
1. 3-Phospho-D-glycerate <=> 3-Phosphonooxypyruvate. 3-Phospho-D-glycerate + NAD+ <=> 3-Phosphonooxypyruvate + NADH + H+ (R01513, EC 1.1.1.95). Catalysed by D-3-phosphoglycerate dehydrogenase / 2-oxoglutarate reductase: BBC0122_021640.
2. 3-Phosphonooxypyruvate <=> O-Phospho-L-serine. O-Phospho-L-serine + 2-Oxoglutarate <=> 3-Phosphonooxypyruvate + L-Glutamate (R04173, EC 2.6.1.52). Catalysed by phosphoserine aminotransferase: BBC0122_021650.
3. O-Phospho-L-serine => L-Serine. O-Phospho-L-serine + H2O <=> L-Serine + Orthophosphate (R00582, EC 3.1.3.3). Catalysed by phosphoserine phosphatase: BBC0122_010170.

## Reaction sequence 10
1. Oxaloacetate + Acetyl-CoA => Citrate. Citrate + CoA <=> Acetyl-CoA + H2O + Oxaloacetate (R00351, EC 2.3.3.1). Catalysed by citrate synthase: BBC0122_010880.
2. Citrate => Isocitrate. Citrate <=> cis-Aconitate + H2O (R01325, EC 4.2.1.3). Catalysed by aconitate hydratase: BBC0122_002690. Then: Isocitrate <=> cis-Aconitate + H2O (R01900, EC 4.2.1.3). Catalysed by aconitate hydratase: BBC0122_002690. Alternatively: Citrate <=> Isocitrate (R01324, EC 4.2.1.3). Catalysed by aconitate hydratase: BBC0122_002690.
3. Isocitrate => 2-Oxoglutarate. Isocitrate + NADP+ <=> Oxalosuccinate + NADPH + H+ (R01899, EC 1.1.1.42). Catalysed by isocitrate dehydrogenase: BBC0122_013400. Then: Oxalosuccinate <=> 2-Oxoglutarate + CO2 (R00268, EC 1.1.1.42). Catalysed by isocitrate dehydrogenase: BBC0122_013400. Alternatively: Isocitrate + NADP+ <=> 2-Oxoglutarate + CO2 + NADPH + H+ (R00267, EC 1.1.1.42). Catalysed by isocitrate dehydrogenase: BBC0122_013400.

## Reaction sequence 11
1. L-Glutamate => L-Glutamyl 5-phosphate. ATP + L-Glutamate <=> ADP + L-Glutamyl 5-phosphate (R00239, EC 2.7.2.11). Catalysed by glutamate 5-kinase: BBC0122_005650.
2. L-Glutamyl 5-phosphate => L-Glutamate 5-semialdehyde. L-Glutamate 5-semialdehyde + Orthophosphate + NADP+ <=> L-Glutamyl 5-phosphate + NADPH + H+ (R03313, EC 1.2.1.41). Catalysed by glutamate-5-semialdehyde dehydrogenase: BBC0122_005660.
3. L-Glutamate 5-semialdehyde => (S)-1-Pyrroline-5-carboxylate. L-Glutamate 5-semialdehyde <=> (S)-1-Pyrroline-5-carboxylate + H2O (R03314). Non-enzymatic.
4. (S)-1-Pyrroline-5-carboxylate => L-Proline. L-Proline + NADP+ <=> (S)-1-Pyrroline-5-carboxylate + NADPH + H+ (R01251, EC 1.5.1.2). Catalysed by pyrroline-5-carboxylate reductase: BBC0122_018050, BBC0122_018060.

## Reaction sequence 12
1. Carbamoyl phosphate + L-Ornithine => L-Citrulline. Carbamoyl phosphate + L-Ornithine <=> Orthophosphate + L-Citrulline (R01398, EC 2.1.3.3). Catalysed by ornithine carbamoyltransferase: BBC0122_002560.
2. L-Citrulline + L-Aspartate => N-(L-Arginino)succinate. ATP + L-Citrulline + L-Aspartate <=> AMP + Diphosphate + N-(L-Arginino)succinate (R01954, EC 6.3.4.5). Catalysed by argininosuccinate synthase: BBC0122_000100.
3. N-(L-Arginino)succinate => L-Arginine + Fumarate. N-(L-Arginino)succinate <=> Fumarate + L-Arginine (R01086, EC 4.3.2.1). Catalysed by argininosuccinate lyase: BBC0122_000210.

## Reaction sequence 13
1. L-Serine => O-Acetyl-L-serine. L-Serine + Acetyl-CoA <=> O-Acetyl-L-serine + CoA (R00586, EC 2.3.1.30). Catalysed by serine O-acetyltransferase: BBC0122_012750.
2. O-Acetyl-L-serine + Hydrogen sulfide => L-Cysteine. O-Acetyl-L-serine + Hydrogen sulfide <=> L-Cysteine + Acetate (R00897, EC 2.5.1.47). Catalysed by cysteine synthase: BBC0122_000270, BBC0122_019890.

## Reaction sequence 14 (genes listed for only part of it)
1. L-Aspartate => 4-Phospho-L-aspartate. Reaction R00480 (BBC0122_006270), as in step 1 of reaction sequence 2.
2. 4-Phospho-L-aspartate => L-Aspartate 4-semialdehyde. Reaction R02291 (BBC0122_020990), as in step 2 of reaction sequence 2.
3. L-Aspartate 4-semialdehyde => L-Homoserine. Reaction R01773 (BBC0122_012320), as in step 3 of reaction sequence 7. Alternatively: Reaction R01775 (BBC0122_012320), as in step 3 of reaction sequence 7.
4. L-Homoserine => O-Succinyl-L-homoserine. Succinyl-CoA + L-Homoserine <=> CoA + O-Succinyl-L-homoserine (R01777, EC 2.3.1.46). Catalysed by homoserine O-acetyltransferase/O-succinyltransferase: BBC0122_024350.
5. O-Succinyl-L-homoserine => L-Cystathionine. Reaction R03260. No gene is listed for this step.
6. From the product of step 3: L-Homoserine => O-Phospho-L-homoserine. Reaction R01771 (BBC0122_007200), as in step 4 of reaction sequence 7.
7. O-Phospho-L-homoserine => L-Cystathionine. Reaction R13363. No gene is listed for this step.
8. L-Cystathionine => L-Homocysteine. L-Cystathionine + H2O <=> L-Homocysteine + Ammonia + Pyruvate (R01286, EC 4.4.1.13). Catalysed by cysteine-S-conjugate beta-lyase: BBC0122_011990.
9. L-Homocysteine => L-Methionine. 5-Methyltetrahydrofolate + L-Homocysteine <=> Tetrahydrofolate + L-Methionine (R00946, EC 2.1.1.13). Catalysed by 5-methyltetrahydrofolate--homocysteine methyltransferase: BBC0122_018070. Alternatively: 5-Methyltetrahydropteroyltri-L-glutamate + L-Homocysteine <=> Tetrahydropteroyltri-L-glutamate + L-Methionine (R04405, EC 2.1.1.14). Catalysed by 5-methyltetrahydropteroyltriglutamate--homocysteine methyltransferase: BBC0122_015030.

## Reaction sequence 15 (genes listed for only part of it)
1. 5-Phospho-alpha-D-ribose 1-diphosphate => 1-(5-Phospho-D-ribosyl)-ATP. 1-(5-Phospho-D-ribosyl)-ATP + Diphosphate <=> ATP + 5-Phospho-alpha-D-ribose 1-diphosphate (R01071, EC 2.4.2.17). Catalysed by ATP phosphoribosyltransferase: BBC0122_004840; ATP phosphoribosyltransferase regulatory subunit: BBC0122_004830.
2. 1-(5-Phospho-D-ribosyl)-ATP => Phosphoribosyl-AMP. 1-(5-Phospho-D-ribosyl)-ATP + H2O <=> Phosphoribosyl-AMP + Diphosphate (R04035, EC 3.6.1.31). Catalysed by phosphoribosyl-ATP pyrophosphohydrolase: BBC0122_000950.
3. Phosphoribosyl-AMP => 5-(5-Phospho-D-ribosylaminoformimino)-1-(5-phosphoribosyl)-imidazole-4-carboxamide. Phosphoribosyl-AMP + H2O <=> 5-(5-Phospho-D-ribosylaminoformimino)-1-(5-phosphoribosyl)-imidazole-4-carboxamide (R04037, EC 3.5.4.19). Catalysed by phosphoribosyl-AMP cyclohydrolase: BBC0122_012200.
4. 5-(5-Phospho-D-ribosylaminoformimino)-1-(5-phosphoribosyl)-imidazole-4-carboxamide <=> N-(5'-Phospho-D-1'-ribulosylformimino)-5-amino-1-(5''-phospho-D-ribosyl)-4-imidazolecarboxamide (R04640, EC 5.3.1.16). Catalysed by phosphoribosylformimino-5-aminoimidazole carboxamide ribotide isomerase: BBC0122_000970.
5. N-(5'-Phospho-D-1'-ribulosylformimino)-5-amino-1-(5''-phospho-D-ribosyl)-4-imidazolecarboxamide => D-erythro-1-(Imidazol-4-yl)glycerol 3-phosphate. N-(5'-Phospho-D-1'-ribulosylformimino)-5-amino-1-(5''-phospho-D-ribosyl)-4-imidazolecarboxamide + L-Glutamine <=> D-erythro-1-(Imidazol-4-yl)glycerol 3-phosphate + 1-(5'-Phosphoribosyl)-5-amino-4-imidazolecarboxamide + L-Glutamate (R04558, EC 4.3.2.10). Catalysed by imidazole glycerol-phosphate synthase subunit HisF: BBC0122_000960; imidazole glycerol-phosphate synthase subunit HisH: BBC0122_000980.
6. D-erythro-1-(Imidazol-4-yl)glycerol 3-phosphate => 3-(Imidazol-4-yl)-2-oxopropyl phosphate. D-erythro-1-(Imidazol-4-yl)glycerol 3-phosphate <=> 3-(Imidazol-4-yl)-2-oxopropyl phosphate + H2O (R03457, EC 4.2.1.19). Catalysed by imidazoleglycerol-phosphate dehydratase: BBC0122_000990.
7. 3-(Imidazol-4-yl)-2-oxopropyl phosphate => L-Histidinol phosphate. L-Histidinol phosphate + 2-Oxoglutarate <=> 3-(Imidazol-4-yl)-2-oxopropyl phosphate + L-Glutamate (R03243, EC 2.6.1.9). Catalysed by histidinol-phosphate aminotransferase: BBC0122_007890, BBC0122_024360.
8. L-Histidinol phosphate => L-Histidinol. Reaction R03013. No gene is listed for this step.
9. L-Histidinol => L-Histidinal. L-Histidinol + NAD+ <=> L-Histidinal + NADH + H+ (R03012, EC 1.1.1.23). Catalysed by histidinol dehydrogenase: BBC0122_022080.
10. L-Histidinal => L-Histidine. L-Histidinal + H2O + NAD+ <=> L-Histidine + NADH + H+ (R01163, EC 1.1.1.23). Catalysed by histidinol dehydrogenase: BBC0122_022080.

## Reaction sequence 16
1. Chorismate <=> Prephenate (R01715, EC 5.4.99.5). Catalysed by chorismate mutase: BBC0122_023780.
2. Prephenate => Phenylpyruvate. Prephenate <=> Phenylpyruvate + H2O + CO2 (R01373, EC 4.2.1.51, 4.2.1.91). Catalysed by cyclohexadienyl dehydratase: BBC0122_001050; prephenate dehydratase: BBC0122_003140.
3. Phenylpyruvate => L-Phenylalanine. L-Phenylalanine + 2-Oxoglutarate <=> Phenylpyruvate + L-Glutamate (R00694, EC 2.6.1.1, 2.6.1.9). Catalysed by aspartate aminotransferase: BBC0122_016190; histidinol-phosphate aminotransferase: BBC0122_007890, BBC0122_024360.

## Reaction sequence 17 (genes listed for only part of it)
1. Pyruvate => (R)-2-Methylmalate. Reaction R07399. No gene is listed for this step.
2. (R)-2-Methylmalate => 2-Methylmaleate. (R)-2-Methylmalate <=> 2-Methylmaleate + H2O (R03896, EC 4.2.1.35). Catalysed by 3-isopropylmalate/(R)-2-methylmalate dehydratase large subunit: BBC0122_023520; 3-isopropylmalate/(R)-2-methylmalate dehydratase small subunit: BBC0122_005850.
3. 2-Methylmaleate => D-erythro-3-Methylmalate. 2-Methylmaleate + H2O <=> D-erythro-3-Methylmalate (R03898, EC 4.2.1.35). Catalysed by 3-isopropylmalate/(R)-2-methylmalate dehydratase large subunit: BBC0122_023520; 3-isopropylmalate/(R)-2-methylmalate dehydratase small subunit: BBC0122_005850.
4. D-erythro-3-Methylmalate => 2-Oxobutanoate. 2-Oxobutanoate + CO2 + NADH + H+ <=> D-erythro-3-Methylmalate + NAD+ (R00994, EC 1.1.1.85). Catalysed by 3-isopropylmalate dehydrogenase: BBC0122_020980.

## Further reactions
  N-Acetyl-L-citrulline => L-Citrulline. N-Acetyl-L-citrulline + H2O <=> Acetate + L-Citrulline (R09107, EC 3.5.1.16). Catalysed by acetylornithine deacetylase: BBC0122_004010.
  L-Threonine => 2-Oxobutanoate. L-Threonine <=> 2-Oxobutanoate + Ammonia (R00996, EC 4.3.1.19). Catalysed by threonine dehydratase: BBC0122_014650.
  L-Methionine => S-Adenosyl-L-methionine. Orthophosphate + Diphosphate + S-Adenosyl-L-methionine <=> ATP + L-Methionine + H2O (R00177, EC 2.5.1.6). Catalysed by S-adenosylmethionine synthetase: BBC0122_002900.
  S-Adenosyl-L-homocysteine => S-Ribosyl-L-homocysteine. S-Adenosyl-L-homocysteine + H2O <=> S-Ribosyl-L-homocysteine + Adenine (R00194, EC 3.2.2.9). Catalysed by adenosylhomocysteine nucleosidase: BBC0122_006150.
  L-Arginine => L-Ornithine + Urea. L-Arginine + H2O <=> L-Ornithine + Urea (R00551, EC 3.5.3.1). Catalysed by arginase: BBC0122_023590.
  D-Fructose 6-phosphate <=> D-Fructose 1,6-bisphosphate. ATP + D-Fructose 6-phosphate <=> ADP + D-Fructose 1,6-bisphosphate (R00756, EC 2.7.1.11). Catalysed by 6-phosphofructokinase 2: BBC0122_011890.
  D-Fructose 1,6-bisphosphate <=> D-Glyceraldehyde 3-phosphate. D-Fructose 1,6-bisphosphate <=> Glycerone phosphate + D-Glyceraldehyde 3-phosphate (R01068, EC 4.1.2.13). Catalysed by fructose-bisphosphate aldolase, class I: BBC0122_022770.
  Prephenate => 3-(4-Hydroxyphenyl)pyruvate. Prephenate + NAD+ <=> 3-(4-Hydroxyphenyl)pyruvate + CO2 + NADH + H+ (R01728, EC 1.3.1.12). Catalysed by cyclohexadieny/prephenate dehydrogenase: BBC0122_024370.
  3-(4-Hydroxyphenyl)pyruvate => L-Tyrosine. L-Tyrosine + 2-Oxoglutarate <=> 3-(4-Hydroxyphenyl)pyruvate + L-Glutamate (R00734, EC 2.6.1.1, 2.6.1.9). Catalysed by aspartate aminotransferase: BBC0122_016190; histidinol-phosphate aminotransferase: BBC0122_007890, BBC0122_024360.
  L-Arogenate => L-Tyrosine. L-Arogenate + NAD+ <=> L-Tyrosine + CO2 + NADH + H+ (R00732, EC 1.3.1.43). Catalysed by cyclohexadieny/prephenate dehydrogenase: BBC0122_024370.
  L-Arogenate => L-Phenylalanine. L-Arogenate <=> L-Phenylalanine + H2O + CO2 (R00691, EC 4.2.1.51, 4.2.1.91). Catalysed by cyclohexadienyl dehydratase: BBC0122_001050; prephenate dehydratase: BBC0122_003140.
  D-Ribose 5-phosphate => 5-Phospho-alpha-D-ribose 1-diphosphate. ATP + D-Ribose 5-phosphate <=> AMP + 5-Phospho-alpha-D-ribose 1-diphosphate (R01049, EC 2.7.6.1). Catalysed by ribose-phosphate pyrophosphokinase: BBC0122_016440.
  Pyruvate => Oxaloacetate. ATP + Pyruvate + HCO3- <=> ADP + Orthophosphate + Oxaloacetate (R00344, EC 6.4.1.1). Catalysed by pyruvate carboxylase: BBC0122_003940.
  3-Methyl-2-oxobutanoic acid => alpha-Isopropylmalate. alpha-Isopropylmalate + CoA <=> Acetyl-CoA + 3-Methyl-2-oxobutanoic acid + H2O (R01213, EC 2.3.3.13). Catalysed by 2-isopropylmalate synthase: BBC0122_016680.
  alpha-Isopropylmalate => (2R,3S)-3-Isopropylmalate. (2R,3S)-3-Isopropylmalate <=> alpha-Isopropylmalate (R10170, EC 4.2.1.33). Catalysed by 3-isopropylmalate/(R)-2-methylmalate dehydratase large subunit: BBC0122_023520; 3-isopropylmalate/(R)-2-methylmalate dehydratase small subunit: BBC0122_005850.
  (2R,3S)-3-Isopropylmalate => 4-Methyl-2-oxopentanoate. (2R,3S)-3-Isopropylmalate + NAD+ <=> 4-Methyl-2-oxopentanoate + CO2 + NADH + H+ (R10052, EC 1.1.1.85). Catalysed by 3-isopropylmalate dehydrogenase: BBC0122_020980.
  L-Aspartate <=> Oxaloacetate. L-Aspartate + 2-Oxoglutarate <=> Oxaloacetate + L-Glutamate (R00355, EC 2.6.1.1). Catalysed by aspartate aminotransferase: BBC0122_016190.
  L-Glutamate => L-Glutamine. ATP + L-Glutamate + Ammonia <=> ADP + Orthophosphate + L-Glutamine (R00253, EC 6.3.1.2). Catalysed by glutamine synthetase: BBC0122_013710, BBC0122_021450.
  L-Glutamine => L-Glutamate. 2 L-Glutamate + NADP+ <=> L-Glutamine + 2-Oxoglutarate + NADPH + H+ (R00114, EC 1.4.1.13). Catalysed by glutamate synthase (NADPH) large chain: BBC0122_010480; glutamate synthase (NADPH) small chain: BBC0122_010490.
  Glycine <=> L-Serine. 5,10-Methylenetetrahydrofolate + Glycine + H2O <=> Tetrahydrofolate + L-Serine (R00945, EC 2.1.2.1). Catalysed by glycine hydroxymethyltransferase: BBC0122_010290.
  L-Serine => Pyruvate. L-Serine <=> Pyruvate + Ammonia (R00220, EC 4.3.1.17, 4.3.1.19). Catalysed by L-serine dehydratase: BBC0122_009790; threonine dehydratase: BBC0122_014650.
  (S)-1-Pyrroline-5-carboxylate => L-Proline. L-Proline + NAD+ <=> (S)-1-Pyrroline-5-carboxylate + NADH + H+ (R01248, EC 1.5.1.2). Catalysed by pyrroline-5-carboxylate reductase: BBC0122_018050, BBC0122_018060.
  O-Phospho-L-serine => L-Cysteine. O-Phospho-L-serine + Hydrogen sulfide <=> L-Cysteine + Orthophosphate (R07274, EC 2.5.1.47). Catalysed by cysteine synthase: BBC0122_000270, BBC0122_019890.
  L-Histidinol => L-Histidine. L-Histidinol + 2 NAD+ + H2O <=> L-Histidine + 2 NADH + 2 H+ (R01158, EC 1.1.1.23). Catalysed by histidinol dehydrogenase: BBC0122_022080.
  L-Leucine <=> 4-Methyl-2-oxopentanoate. L-Leucine + 2-Oxoglutarate <=> 4-Methyl-2-oxopentanoate + L-Glutamate (R01090, EC 2.6.1.42). Catalysed by branched-chain amino acid aminotransferase: BBC0122_012300.

Name of this pathway: Biosynthesis of amino acids - Bartonella apis
KEGG pathway bapi01230
Class: Pathway map

This map presents a modular architecture of the biosynthesis pathways of twenty amino acids, which may be viewed as consisting of the core part and its extensions. The core part is the KEGG module for conversion of three-carbon compounds from glyceraldehyde-3P to pyruvate, together with the pathways around serine and glycine. This KEGG module is the most conserved one in the KEGG MODULE database and is found in almost all the completely sequenced genomes. The extensions are the pathways containing the reaction modules RM001, RM033, RM032, and RM002 for biosynthesis of branched-chain amino acids (left) and basic amino acids (bottom), and the pathways for biosynthesis of histidine and aromatic amino acids (top right). It is interesting to note that the so-called essential amino acids that cannot be synthesized in human and other organisms generally appear in these extensions. Furthermore, the bottom extension of basic amino acids appears to be most divergent containing multiple pathways for lysine biosynthesis and multiple gene sets for arginine biosynthesis.

## Modules complete in this genome
  Valine/isoleucine biosynthesis, pyruvate => valine / 2-oxobutanoate => isoleucine (M00019)
  Serine biosynthesis, glycerate-3P => serine (M00020)
  Cysteine biosynthesis, serine => cysteine (M00021)
  Shikimate pathway, phosphoenolpyruvate + erythrose-4P => chorismate (M00022)
  Tryptophan biosynthesis, chorismate => tryptophan (M00023)
  Ornithine biosynthesis, glutamate => ornithine (M00028)
  Citrate cycle, first carbon oxidation, oxaloacetate => 2-oxoglutarate (M00010)
  Glycolysis, core module involving three-carbon compounds (M00002)
  PRPP biosynthesis, ribose-5P => PRPP (M00005)
  Pentose phosphate pathway, non-oxidative phase, fructose-6P => ribose-5P (M00007)
  Proline biosynthesis, glutamate => proline (M00015)
  Lysine biosynthesis, succinyl-DAP pathway, aspartate => lysine (M00016)
  Threonine biosynthesis, aspartate => homoserine => threonine (M00018)
  Isoleucine biosynthesis, threonine => 2-oxobutanoate => isoleucine (M00570)
  Leucine biosynthesis, 2-oxoisovalerate => 2-oxoisocaproate (M00432)
  Arginine biosynthesis, ornithine => arginine (M00844)
